Reactions with no subsystem in an organism or community that the file does not name (part 6 of 12)
Subsystem of diel_sorghum_model (LucianaMartins26/DielModels), a genome-scale metabolic model of an organism or community that the file does not name. It holds 2266 reactions.

- Acetyl-[acyl-carrier protein] Day + Malonyl-[acyl-carrier protein] Day ⇌ Acetoacetyl-[acp] Day + CO2_p Day + Acyl-carrier protein Day in the plastid  Day. 3-oxoacyl-[acyl-carrier-protein] synthase III, chloroplast / beta-ketoacyl-ACP synthase III / 3-ketoacyl-acyl carrier protein synthase III (KAS III), no gene assigned.
- (3R)-3-Hydroxybutanoyl-[acyl-carrier protein] Day + NADP+ Day ⇌ Acetoacetyl-[acp] Day + NADPH Day in the plastid  Day. 3-oxoacyl-[acyl-carrier protein] reductase, chloroplast / 3-ketoacyl-acyl carrier protein reductase, no gene assigned.
- beta-D-Glucose 6-phosphate Day + NADP+ Day ⇌ D-Glucono-1,5-lactone 6-phosphate Day + NADPH Day + H+_p Day in the plastid  Day. glucose-6-phosphate 1-dehydrogenase, putative / G6PD, putative, no gene assigned.
- D-Glucono-1,5-lactone 6-phosphate Day + H2O_p Day ⇌ 6-Phospho-D-gluconate Day in the plastid  Day. glucosamine/galactosamine-6-phosphate isomerase family protein, no gene assigned.
- L-Glutamine_p Day + 2-Oxoglutarate_p Day + NADH Day + H+_p Day ⇌ 2 L-Glutamate_p Day + NAD+ Day in the plastid  Day. glutamate synthase, NADH-dependent glutamate synthase, located in plastid, no gene assigned.
- L-Glutamine_p Day + 2-Oxoglutarate_p Day + 2 Reduced ferredoxin Day ⇌ 2 L-Glutamate_p Day + 2 Oxidized ferredoxin Day in the plastid  Day. glutamate synthase, chloroplast (GLU2) / ferredoxin-dependent glutamate synthase (Fd-GOGAT 2), no gene assigned.
- L-Alanine Day + 2-Oxoglutarate_p Day ⇌ Pyruvate_p Day + L-Glutamate_p Day in the plastid  Day. alanine aminotransferase, putative, no gene assigned.
- L-Aspartate Day + 2-Oxoglutarate_p Day ⇌ Oxaloacetate_p Day + L-Glutamate_p Day in the plastid  Day. aspartate aminotransferase, chloroplast (transaminase A/Asp3), no gene assigned.
- Reduced ferredoxin Day + NADP+ Day ⇌ Oxidized ferredoxin Day + NADPH Day + H+_p Day in the plastid  Day. Ferredoxin:NADP+ oxidoreductase, no gene assigned.
- Reduced ferredoxin Day + NAD+ Day ⇌ Oxidized ferredoxin Day + NADH Day + H+_p Day in the plastid  Day. Ferredoxin:NAD oxidoreductase, no gene assigned.
- Butyryl-[acp] Day + NAD+ Day ⇌ But-2-enoyl-[acyl-carrier protein] Day + NADH Day in the plastid  Day. enoyl-[acyl-carrier protein] reductase [NADH], chloroplast, putative / NADH-dependent enoyl-ACP reductase, putative, no gene assigned.
- (3R)-3-Hydroxybutanoyl-[acyl-carrier protein] Day ⇌ But-2-enoyl-[acyl-carrier protein] Day + H2O_p Day in the plastid  Day. crotonoyl-[acyl-carrier-protein] hydratase, no gene assigned.
- Maltose_p Day + H2O_p Day ⇌ 2 alpha-D-Glucose_p Day in the plastid  Day. alpha-xylosidase, putative; located in endomembrane system, no gene assigned.
- alpha-D-Glucose 6-phosphate_p Day + H2O_p Day ⇌ alpha-D-Glucose_p Day + Orthophosphate_p Day in the plastid  Day. alpha-D-Glucose 6-phosphate phosphohydrolase, no gene assigned.
- beta-D-Fructose 1,6-bisphosphate Day + H2O_p Day ⇌ beta-D-Fructose 6-phosphate Day + Orthophosphate_p Day in the plastid  Day. fructose-1,6-bisphosphatase, putative / D-fructose-1,6-bisphosphate 1-phosphohydrolase, putative / FBPase, putative, no gene assigned.
- beta-D-Fructose 6-phosphate Day + (2R)-2-Hydroxy-3-(phosphonooxy)-propanal_p Day ⇌ D-Erythrose 4-phosphate Day + D-Xylulose 5-phosphate Day in the plastid  Day. transketolase, putative, no gene assigned.
- D-Ribulose 5-phosphate Day ⇌ D-Xylulose 5-phosphate Day in the plastid  Day. ribulose-phosphate 3-epimerase, cytosolic, putative / pentose-5-phosphate 3-epimerase, putative, no gene assigned.
- D-Sedoheptulose 7-phosphate Day + (2R)-2-Hydroxy-3-(phosphonooxy)-propanal_p Day ⇌ D-Ribose 5-phosphate Day + D-Xylulose 5-phosphate Day in the plastid  Day. transketolase, putative, no gene assigned.
- D-Ribose 5-phosphate Day ⇌ D-Ribulose 5-phosphate Day in the plastid  Day. ribose 5-phosphate isomerase-related, no gene assigned.
- alpha-D-Glucose 6-phosphate_p Day ⇌ beta-D-Fructose 6-phosphate Day in the plastid  Day. glucose-6-phosphate isomerase, putative, no gene assigned.
- 2-Phospho-D-glycerate_p Day ⇌ Phosphoenolpyruvate_p Day + H2O_p Day in the plastid  Day. enolase, putative, no gene assigned.
- (R)-3-Hydroxyhexanoyl-[acp] Day ⇌ trans-Hex-2-enoyl-[acp] Day + H2O_p Day in the plastid  Day. fatty-acid synthase, no gene assigned.
- (3R)-3-Hydroxyoctanoyl-[acyl-carrier protein] Day ⇌ trans-Oct-2-enoyl-[acp] Day + H2O_p Day in the plastid  Day. fatty-acid synthase, no gene assigned.
- (3R)-3-Hydroxydecanoyl-[acyl-carrier protein] Day ⇌ trans-Dec-2-enoyl-[acp] Day + H2O_p Day in the plastid  Day. fatty-acid synthase, no gene assigned.
- (R)-3-Hydroxydodecanoyl-[acp] Day ⇌ trans-Dodec-2-enoyl-[acp] Day + H2O_p Day in the plastid  Day. fatty-acid synthase, no gene assigned.
- (3R)-3-Hydroxytetradecanoyl-[acyl-carrier protein] Day ⇌ trans-Tetradec-2-enoyl-[acp] Day + H2O_p Day in the plastid  Day. fatty-acid synthase, no gene assigned.
- (3R)-3-Hydroxypalmitoyl-[acyl-carrier protein] Day ⇌ trans-Hexadec-2-enoyl-[acp] Day + H2O_p Day in the plastid  Day. fatty-acid synthase, no gene assigned.
- Hexadecanoyl-[acp] Day + H2O_p Day ⇌ Acyl-carrier protein Day + Hexadecanoic acid_p Day in the plastid  Day. Oleoyl-[acyl-carrier-protein] hydrolase, no gene assigned.
- Malonyl-CoA Day + Acyl-carrier protein Day ⇌ CoA Day + Malonyl-[acyl-carrier protein] Day in the plastid  Day. expressed protein, no gene assigned.
- Dodecanoyl-[acyl-carrier protein] Day + Malonyl-[acyl-carrier protein] Day ⇌ 3-Oxotetradecanoyl-[acp] Day + CO2_p Day + Acyl-carrier protein Day in the plastid  Day. 3-oxoacyl-[acyl-carrier-protein] synthase III, chloroplast / beta-ketoacyl-ACP synthase III / 3-ketoacyl-acyl carrier protein synthase III (KAS III), no gene assigned.
- (3R)-3-Hydroxytetradecanoyl-[acyl-carrier protein] Day + NADP+ Day ⇌ 3-Oxotetradecanoyl-[acp] Day + NADPH Day in the plastid  Day. 3-oxoacyl-[acyl-carrier protein] reductase, chloroplast / 3-ketoacyl-acyl carrier protein reductase, no gene assigned.
- (3R)-3-Hydroxydecanoyl-[acyl-carrier protein] Day + NADP+ Day ⇌ 3-Oxodecanoyl-[acp] Day + NADPH Day in the plastid  Day. 3-oxoacyl-[acyl-carrier protein] reductase, chloroplast / 3-ketoacyl-acyl carrier protein reductase, no gene assigned.
- Octanoyl-[acp] Day + Malonyl-[acyl-carrier protein] Day ⇌ 3-Oxodecanoyl-[acp] Day + CO2_p Day + Acyl-carrier protein Day in the plastid  Day. 3-oxoacyl-[acyl-carrier-protein] synthase III, chloroplast / beta-ketoacyl-ACP synthase III / 3-ketoacyl-acyl carrier protein synthase III (KAS III), no gene assigned.
- Butyryl-[acp] Day + Malonyl-[acyl-carrier protein] Day ⇌ 3-Oxohexanoyl-[acp] Day + CO2_p Day + Acyl-carrier protein Day in the plastid  Day. 3-oxoacyl-[acyl-carrier-protein] synthase III, chloroplast / beta-ketoacyl-ACP synthase III / 3-ketoacyl-acyl carrier protein synthase III (KAS III), no gene assigned.
- (R)-3-Hydroxyhexanoyl-[acp] Day + NADP+ Day ⇌ 3-Oxohexanoyl-[acp] Day + NADPH Day in the plastid  Day. 3-oxoacyl-[acyl-carrier protein] reductase, chloroplast / 3-ketoacyl-acyl carrier protein reductase, no gene assigned.
- (3R)-3-Hydroxyoctanoyl-[acyl-carrier protein] Day + NADP+ Day ⇌ 3-Oxooctanoyl-[acp] Day + NADPH Day in the plastid  Day. 3-oxoacyl-[acyl-carrier protein] reductase, chloroplast / 3-ketoacyl-acyl carrier protein reductase, no gene assigned.
- Hexanoyl-[acp] Day + Malonyl-[acyl-carrier protein] Day ⇌ 3-Oxooctanoyl-[acp] Day + CO2_p Day + Acyl-carrier protein Day in the plastid  Day. 3-oxoacyl-[acyl-carrier-protein] synthase III, chloroplast / beta-ketoacyl-ACP synthase III / 3-ketoacyl-acyl carrier protein synthase III (KAS III), no gene assigned.
- Decanoyl-[acp] Day + Malonyl-[acyl-carrier protein] Day ⇌ 3-Oxododecanoyl-[acp] Day + CO2_p Day + Acyl-carrier protein Day in the plastid  Day. 3-oxoacyl-[acyl-carrier-protein] synthase III, chloroplast / beta-ketoacyl-ACP synthase III / 3-ketoacyl-acyl carrier protein synthase III (KAS III), no gene assigned.
- (R)-3-Hydroxydodecanoyl-[acp] Day + NADP+ Day ⇌ 3-Oxododecanoyl-[acp] Day + NADPH Day in the plastid  Day. 3-oxoacyl-[acyl-carrier protein] reductase, chloroplast / 3-ketoacyl-acyl carrier protein reductase, no gene assigned.
- (3R)-3-Hydroxypalmitoyl-[acyl-carrier protein] Day + NADP+ Day ⇌ 3-Oxohexadecanoyl-[acp] Day + NADPH Day in the plastid  Day. 3-oxoacyl-[acyl-carrier protein] reductase, chloroplast / 3-ketoacyl-acyl carrier protein reductase, no gene assigned.
- Tetradecanoyl-[acp] Day + Malonyl-[acyl-carrier protein] Day ⇌ 3-Oxohexadecanoyl-[acp] Day + CO2_p Day + Acyl-carrier protein Day in the plastid  Day. 3-oxoacyl-[acyl-carrier-protein] synthase III, chloroplast / beta-ketoacyl-ACP synthase III / 3-ketoacyl-acyl carrier protein synthase III (KAS III), no gene assigned.
- Hexadecanoyl-[acp] Day + NAD+ Day ⇌ trans-Hexadec-2-enoyl-[acp] Day + NADH Day in the plastid  Day. enoyl-[acyl-carrier protein] reductase [NADH], chloroplast, putative / NADH-dependent enoyl-ACP reductase, putative, no gene assigned.
- Dodecanoyl-[acyl-carrier protein] Day + NAD+ Day ⇌ trans-Dodec-2-enoyl-[acp] Day + NADH Day in the plastid  Day. enoyl-[acyl-carrier protein] reductase [NADH], chloroplast, putative / NADH-dependent enoyl-ACP reductase, putative, no gene assigned.
- Hexanoyl-[acp] Day + NAD+ Day ⇌ trans-Hex-2-enoyl-[acp] Day + NADH Day in the plastid  Day. enoyl-[acyl-carrier protein] reductase [NADH], chloroplast, putative / NADH-dependent enoyl-ACP reductase, putative, no gene assigned.
- Octanoyl-[acp] Day + NAD+ Day ⇌ trans-Oct-2-enoyl-[acp] Day + NADH Day in the plastid  Day. enoyl-[acyl-carrier protein] reductase [NADH], chloroplast, putative / NADH-dependent enoyl-ACP reductase, putative, no gene assigned.
- Decanoyl-[acp] Day + NAD+ Day ⇌ trans-Dec-2-enoyl-[acp] Day + NADH Day in the plastid  Day. enoyl-[acyl-carrier protein] reductase [NADH], chloroplast, putative / NADH-dependent enoyl-ACP reductase, putative, no gene assigned.
- Tetradecanoyl-[acp] Day + NAD+ Day ⇌ trans-Tetradec-2-enoyl-[acp] Day + NADH Day in the plastid  Day. enoyl-[acyl-carrier protein] reductase [NADH], chloroplast, putative / NADH-dependent enoyl-ACP reductase, putative, no gene assigned.
- beta-D-Fructose 1,6-bisphosphate Day ⇌ Glycerone phosphate_p Day + (2R)-2-Hydroxy-3-(phosphonooxy)-propanal_p Day in the plastid  Day. fructose-bisphosphate aldolase, putative, no gene assigned.
- (2R)-2-Hydroxy-3-(phosphonooxy)-propanal_p Day ⇌ Glycerone phosphate_p Day in the plastid  Day. triosephosphate isomerase, chloroplast, putative, no gene assigned.
- 2 Amylose Day ⇌ Starch_p Day in the plastid  Day. 1,4-alpha-glucan branching enzyme / starch branching enzyme class II (SBE2-1), no gene assigned.
- Starch_p Day ⇌ Dextrin Day in the plastid  Day. alpha-amylase, AMY3, putative / 1,4-alpha-D-glucan glucanohydrolase, putative, no gene assigned.
- Starch_p Day ⇌ Maltose_p Day in the plastid  Day. [matodextrin has been excluded, C unbalanced] beta-amylase (CT-BMY) / 1,4-alpha-D-glucan maltohydrolase, no gene assigned.
- Maltose_p Day ⇌ Amylose Day + Glucose Day in the plastid  Day. glycosyl hydrolase family 77 (4-alpha-glucanotransferase); DPE1, chloroplastic, no gene assigned.
- D-Glucose 1-phosphate Day ⇌ alpha-D-Glucose 6-phosphate_p Day in the plastid  Day. phosphoglucomutase, cytoplasmic, putative / glucose phosphomutase, putative, no gene assigned.
- alpha-D-Glucose 6-phosphate_p Day ⇌ beta-D-Glucose 6-phosphate Day in the plastid  Day. glucose-6-phosphate isomerase, putative, no gene assigned.
- (S)-Malate_m Day + NADP+ Day ⇌ Oxaloacetate_m Day + NADPH Day + H+_m Day in the mitochondrion  Day. malate dehydrogenase [NADP], chloroplast, putative, no gene assigned.
- H2O_m Day + CO2_m Day ⇌ H+_m Day + HCO3- Day in the mitochondrion  Day. CARBONIC ANHYDRASE 2, no gene assigned.
- 2 ATP_m Day + L-Glutamine_m Day + HCO3- Day + H2O_m Day ⇌ 2 ADP_m Day + Orthophosphate_m Day + L-Glutamate_m Day + Carbamoyl phosphate Day in the mitochondrion  Day. carbamoyl-phosphate synthase family protein, no gene assigned.
- ATP_m Day + L-Glutamate_m Day + NH3_m Day ⇌ ADP_m Day + Orthophosphate_m Day + L-Glutamine_m Day in the mitochondrion  Day. glutamate-ammonia ligase (EC 6.3.1.2) precursor, chloroplast (clone lambdaAtgsl1) (pir||S18600); chloroplast and mitochondrial, no gene assigned.
- ATP_m Day + Succinate_m Day + CoA_m Day ⇌ ADP_m Day + Orthophosphate_m Day + Succinyl-CoA Day in the mitochondrion  Day. succinyl-CoA synthetase, no gene assigned.
- 2.4 Orthophosphate_m Day + 2.4 ADP_m Day + NADH Day + H+_m Day + 0.5 Oxygen_m Day ⇌ H2O_m Day + NAD+ Day + 2.4 ATP_m Day in the mitochondrion  Day. RN04_m_Day, no gene assigned.
- ATP_m Day + Acetate_m Day + CoA_m Day ⇌ AMP_m Day + Pyrophosphate_m Day + Acetyl-CoA Day in the mitochondrion  Day. acetyl-CoA synthetase (acetate-CoA ligase), putative, no gene assigned.
- Acetyl adenylate Day + CoA_m Day ⇌ AMP_m Day + Acetyl-CoA Day in the mitochondrion  Day. acetyl-CoA synthetase (acetate-CoA ligase), putative, no gene assigned.
- Pyruvate_m Day + CoA_m Day + NAD+ Day ⇌ Acetyl-CoA Day + CO2_m Day + NADH Day in the mitochondrion  Day. pyruvate dehydrogenase E1 component alpha subunit, mitochondrial, putative, no gene assigned.
- 2 Acetyl-CoA Day ⇌ CoA_m Day + Acetoacetyl-CoA Day in the mitochondrion  Day. acetyl-CoA C-acyltransferase, putative / 3-ketoacyl-CoA thiolase, putative, no gene assigned.
- Acetyl-CoA Day + H2O_m Day + Oxaloacetate_m Day ⇌ Citrate_m Day + CoA_m Day in the mitochondrion  Day. citrate synthase, mitochondrial, putative, no gene assigned.
- Citrate_m Day ⇌ Isocitrate_m Day in the mitochondrion  Day. aconitate hydratase, cytoplasmic, putative / citrate hydro-lyase/aconitase, putative, no gene assigned.
- Isocitrate_m Day + NADP+ Day ⇌ 2-Oxoglutarate_m Day + CO2_m Day + NADPH Day + H+_m Day in the mitochondrion  Day. isocitrate dehydrogenase [NADP+], putative mitochondrial, no gene assigned.
- L-Glutamate_m Day + NAD+ Day + H2O_m Day ⇌ 2-Oxoglutarate_m Day + NH3_m Day + NADH Day + H+_m Day in the mitochondrion  Day. glutamate dehydrogenase, putative, mitochondrial, no gene assigned.
- L-Aspartate_m Day + 2-Oxoglutarate_m Day ⇌ Oxaloacetate_m Day + L-Glutamate_m Day in the mitochondrion  Day. aspartate aminotransferase, mitochondrial / transaminase A (ASP1), no gene assigned.
- (S)-Malate_m Day + NAD+ Day ⇌ Oxaloacetate_m Day + NADH Day + H+_m Day in the mitochondrion  Day. malate dehydrogenase [NAD], mitochondrial, no gene assigned.
- Isocitrate_m Day + NAD+ Day ⇌ 2-Oxoglutarate_m Day + CO2_m Day + NADH Day + H+_m Day in the mitochondrion  Day. isocitrate dehydrogenase subunit 2 / NAD+ isocitrate dehydrogenase subunit 2, mitochondrial, no gene assigned.
- 2-Oxoglutarate_m Day + Thiamin diphosphate_m Day ⇌ 3-Carboxy-1-hydroxypropyl-ThPP Day + CO2_m Day in the mitochondrion  Day. 2-oxoglutarate dehydrogenase E1 component, putative / oxoglutarate decarboxylase, putative / alpha-ketoglutaric dehydrogenase, putative, no gene assigned.
- 3-Carboxy-1-hydroxypropyl-ThPP Day + Enzyme N6-(lipoyl)lysine Day ⇌ [Dihydrolipoyllysine-residue succinyltransferase]S-succinyldihydrolipoyllysine Day + Thiamin diphosphate_m Day in the mitochondrion  Day. 2-oxoglutarate dehydrogenase, E1 component, no gene assigned.
- Thiamin diphosphate_m Day + Pyruvate_m Day ⇌ 2-(alpha-Hydroxyethyl)thiamine diphosphate Day + CO2_m Day in the mitochondrion  Day. pyruvate dehydrogenase E1 component alpha subunit, chloroplast, no gene assigned.
- 2-(alpha-Hydroxyethyl)thiamine diphosphate Day ⇌ Acetaldehyde Day + Thiamin diphosphate_m Day in the mitochondrion  Day. pyruvate decarboxylase, putative, no gene assigned.
- Acetaldehyde Day + NAD+ Day + H2O_m Day ⇌ Acetate_m Day + NADH Day + H+_m Day in the mitochondrion  Day. aldehyde dehydrogenase, mitochondrial (ALDH3), no gene assigned.
- ATP_m Day + Acetate_m Day ⇌ Pyrophosphate_m Day + Acetyl adenylate Day in the mitochondrion  Day. acetyl-CoA synthetase (acetate-CoA ligase), putative, no gene assigned.
- Ethanol Day + NAD+ Day ⇌ Acetaldehyde Day + NADH Day + H+_m Day in the mitochondrion  Day. alcohol dehydrogenase, putative, no gene assigned.
- Glycine_m Day + Tetrahydrofolate Day + NAD+ Day ⇌ 5,10-Methylenetetrahydrofolate Day + NH3_m Day + CO2_m Day + NADH Day + H+_m Day in the mitochondrion  Day. glycine decarboxylase, no gene assigned.
- 5,10-Methylenetetrahydrofolate Day + Glycine_m Day + H2O_m Day ⇌ Tetrahydrofolate Day + L-Serine_m Day in the mitochondrion  Day. glycine hydroxymethyltransferase, putative / serine hydroxymethyltransferase, putative / serine/threonine aldolase, putative, no gene assigned.
- (S)-Malate_m Day + NAD+ Day ⇌ Pyruvate_m Day + CO2_m Day + NADH Day in the mitochondrion  Day. malate oxidoreductase, putative, no gene assigned.
- Reduced ferredoxin Day + Succinyl-CoA Day + CO2_m Day ⇌ Oxidized ferredoxin Day + 2-Oxoglutarate_m Day + CoA_m Day in the mitochondrion  Day. 2-oxoglutarate synthase, no gene assigned.
- Succinyl-CoA Day + Enzyme N6-(dihydrolipoyl)lysine Day ⇌ CoA_m Day + [Dihydrolipoyllysine-residue succinyltransferase]S-succinyldihydrolipoyllysine Day in the mitochondrion  Day. 2-oxoacid dehydrogenase family protein, no gene assigned.
- Enzyme N6-(dihydrolipoyl)lysine Day + NAD+ Day ⇌ Enzyme N6-(lipoyl)lysine Day + NADH Day + H+_m Day in the mitochondrion  Day. enzyme N6-(dihydrolipoyl)lysine:NAD+ oxidoreductase; dihydrolipoyl dehydrogenase, no gene assigned.
- 1.5 Orthophosphate_m Day + 1.5 ADP_m Day + FADH2 Day + 0.5 Oxygen_m Day ⇌ H2O_m Day + FAD Day + 1.5 ATP_m Day in the mitochondrion  Day. RN05_m_Day, no gene assigned.
- Succinate_m Day + FAD Day ⇌ FADH2 Day + Fumarate Day in the mitochondrion  Day. succinate dehydrogenase, no gene assigned.
- (S)-Malate_m Day ⇌ Fumarate Day + H2O_m Day in the mitochondrion  Day. fumarate hydratase, putative / fumarase, putative, no gene assigned.
- Carbamoyl phosphate Day + L-Ornithine_m Day ⇌ Orthophosphate_m Day + L-Citrulline_m Day in the mitochondrion  Day. ornithine carbamoyltransferase, chloroplast / ornithine transcarbamylase / OTCase (OTC), no gene assigned.
- Inositol 1-phosphate Day ⇌ D-Glucose 6-phosphate Day in the cytosol  Day. myo-inositol-1-phosphate synthase -related protein, no gene assigned.
- Citrate_c Day ⇌ Isocitrate_c Day in the cytosol  Day. aconitate hydratase, cytoplasmic / citrate hydro-lyase / aconitase (ACO), no gene assigned.
- Pectin Day + n H2O Day ⇌ n Methanol Day + Pectate Day in the cytosol  Day. pectinesterase family protein, no gene assigned.
- Naringenin Day ⇌ Isosalipurpol Day in the cytosol  Day. chalcone-flavanone isomerase / chalcone isomerase (CHI), no gene assigned.
- Sphinganine 1-phosphate Day ⇌ Ethanolamine phosphate Day + Hexadecanal Day in the cytosol  Day. pyridoxal-dependent decarboxylase family protein, no gene assigned.
- Sphingosine 1-phosphate Day ⇌ Ethanolamine phosphate Day + Hexadecanal Day in the cytosol  Day. pyridoxal-dependent decarboxylase family protein, no gene assigned.
- 3-Hydroxyanthranilate Day + Activated methyl group Day ⇌ 3-Methoxyanthranilate Day in the cytosol  Day. protein arginine N-methyltransferase family protein, no gene assigned.
- 3-(2-Aminoethyl)-1H-indol-5-ol Day + Activated methyl group Day ⇌ 5-Methoxytryptamine Day in the cytosol  Day. protein arginine N-methyltransferase family protein, no gene assigned.
- dTDP-glucose Day ⇌ dTDP-galactose Day in the cytosol  Day. UDP-glucose 4-epimerase / UDP-galactose 4-epimerase / Galactowaldenase, no gene assigned.
- Xanthurenic acid Day ⇌ 8-Methoxykynurenate Day in the cytosol  Day. protein arginine N-methyltransferase family protein, no gene assigned.
- 2-Hydroxymuconate Day ⇌ (Z)-5-Oxohex-2-enedioate Day in the cytosol  Day. enoyl-CoA hydratase/isomerase family, no gene assigned.
- 2-Hydroxyhepta-2,4-dienedioate Day ⇌ 2-Oxohept-3-enedioate Day in the cytosol  Day. enoyl-CoA hydratase/isomerase family, no gene assigned.
- (S)-3-Hydroxydodecanoyl-CoA Day ⇌ 2-trans-Dodecenoyl-CoA Day + H2O_x Day in the peroxisome  Day. enoyl-CoA hydratase/isomerase family protein, no gene assigned.
- Lauroyl-CoA Day + Oxygen_x Day ⇌ 2-trans-Dodecenoyl-CoA Day + H2O2_x Day in the peroxisome  Day. acyl-CoA oxidase (gb|AAC13497.1), no gene assigned.
- Glycolate_x Day + Oxygen_x Day ⇌ Glyoxylate Day + H2O2_x Day in the peroxisome  Day. (S)-2-hydroxy-acid oxidase, peroxisomal, putative / glycolate oxidase, putative / short chain alpha-hydroxy acid oxidase, putative, no gene assigned.
- Acetyl-CoA Day + H2O_x Day + Glyoxylate Day ⇌ (S)-Malate_x Day + CoA_x Day in the peroxisome  Day. malate synthase, putative, no gene assigned.
- ATP_x Day + Acetate_x Day + CoA_x Day ⇌ AMP_x Day + Pyrophosphate_x Day + Acetyl-CoA Day in the peroxisome  Day. acetyl-CoA synthetase (acetate-CoA ligase), putative, no gene assigned.
- ATP_x Day + Hexadecanoic acid_x Day + CoA_x Day ⇌ AMP_x Day + Palmitoyl-CoA Day + Pyrophosphate_x Day in the peroxisome  Day. long-chain-fatty-acid--CoA ligase / long-chain acyl-CoA synthetase (LACS6), no gene assigned.
- Palmitoyl-CoA Day + Oxygen_x Day ⇌ trans-Hexadec-2-enoyl-CoA Day + H2O2_x Day in the peroxisome  Day. acyl-CoA oxidase, no gene assigned.
- Butanoyl-CoA Day + Oxygen_x Day ⇌ H2O2_x Day + Crotonoyl-CoA Day in the peroxisome  Day. acyl-CoA oxidase (gb|AAC13497.1), no gene assigned.
- Crotonoyl-CoA Day + H2O_x Day ⇌ (S)-3-Hydroxybutanoyl-CoA Day in the peroxisome  Day. enoyl-CoA hydratase/isomerase family protein, no gene assigned.
- (S)-3-Hydroxybutanoyl-CoA Day + NAD+_x Day ⇌ Acetoacetyl-CoA Day + NADH_x Day in the peroxisome  Day. 3-hydroxyacyl-CoA dehydrogenase, no gene assigned.
- 2 Acetyl-CoA Day ⇌ CoA_x Day + Acetoacetyl-CoA Day in the peroxisome  Day. acetyl-CoA C-acyltransferase, putative / 3-ketoacyl-CoA thiolase, putative, no gene assigned.
- Acetyl-CoA Day + H2O_x Day + Oxaloacetate_x Day ⇌ Citrate_x Day + CoA_x Day in the peroxisome  Day. citrate synthase, glyoxysomal, putative, no gene assigned.
- Citrate_x Day ⇌ cis-Aconitate Day + H2O_x Day in the peroxisome  Day. aconitate hydratase, cytoplasmic, putative / citrate hydro-lyase/aconitase, putative, no gene assigned.
- cis-Aconitate Day + H2O_x Day ⇌ Isocitrate_x Day in the peroxisome  Day. aconitate hydratase, cytoplasmic, putative / citrate hydro-lyase/aconitase, putative, no gene assigned.
- Isocitrate_x Day ⇌ Succinate_x Day + Glyoxylate Day in the peroxisome  Day. isocitrate lyase, putative, no gene assigned.
- L-Serine_x Day + Glyoxylate Day ⇌ Hydroxypyruvate Day + Glycine_x Day in the peroxisome  Day. serine-glyoxylate aminotransferase-related, no gene assigned.
- Glycine_x Day + 2-Oxoglutarate_x Day ⇌ Glyoxylate Day + L-Glutamate_x Day in the peroxisome  Day. alanine transaminase, no gene assigned.
- D-Glycerate_x Day + NAD+_x Day ⇌ Hydroxypyruvate Day + NADH_x Day + H+_x Day in the peroxisome  Day. hydroxypyruvate reductase, no gene assigned.
- (S)-Malate_x Day + NAD+_x Day ⇌ Oxaloacetate_x Day + NADH_x Day + H+_x Day in the peroxisome  Day. malate dehydrogenase, glyoxysomal, putative, no gene assigned.
- (S)-3-Hydroxyhexadecanoyl-CoA Day + NAD+_x Day ⇌ 3-Oxopalmitoyl-CoA Day + NADH_x Day in the peroxisome  Day. 3-hydroxyacyl-CoA dehydrogenase, no gene assigned.
- Tetradecanoyl-CoA Day + Acetyl-CoA Day ⇌ CoA_x Day + 3-Oxopalmitoyl-CoA Day in the peroxisome  Day. acetyl-CoA C-acyltransferase, putative / 3-ketoacyl-CoA thiolase, putative, no gene assigned.
- Acetyl-CoA Day + Butanoyl-CoA Day ⇌ CoA_x Day + 3-Oxohexanoyl-CoA Day in the peroxisome  Day. acetyl-CoA C-acyltransferase, putative / 3-ketoacyl-CoA thiolase, putative, no gene assigned.
- (S)-Hydroxyhexanoyl-CoA Day + NAD+_x Day ⇌ 3-Oxohexanoyl-CoA Day + NADH_x Day in the peroxisome  Day. 3-hydroxyacyl-CoA dehydrogenase, no gene assigned.
- (S)-3-Hydroxytetradecanoyl-CoA Day + NAD+_x Day ⇌ 3-Oxotetradecanoyl-CoA Day + NADH_x Day in the peroxisome  Day. 3-hydroxyacyl-CoA dehydrogenase, no gene assigned.
- Lauroyl-CoA Day + Acetyl-CoA Day ⇌ CoA_x Day + 3-Oxotetradecanoyl-CoA Day in the peroxisome  Day. acetyl-CoA C-acyltransferase, putative / 3-ketoacyl-CoA thiolase, putative, no gene assigned.
- Octanoyl-CoA Day + Acetyl-CoA Day ⇌ CoA_x Day + 3-Oxodecanoyl-CoA Day in the peroxisome  Day. acetyl-CoA C-acyltransferase, putative / 3-ketoacyl-CoA thiolase, putative, no gene assigned.
- (S)-Hydroxydecanoyl-CoA Day + NAD+_x Day ⇌ 3-Oxodecanoyl-CoA Day + NADH_x Day in the peroxisome  Day. 3-hydroxyacyl-CoA dehydrogenase, no gene assigned.
- (S)-3-Hydroxydodecanoyl-CoA Day + NAD+_x Day ⇌ 3-Oxododecanoyl-CoA Day + NADH_x Day in the peroxisome  Day. 3-hydroxyacyl-CoA dehydrogenase, no gene assigned.
- Decanoyl-CoA Day + Acetyl-CoA Day ⇌ CoA_x Day + 3-Oxododecanoyl-CoA Day in the peroxisome  Day. acetyl-CoA C-acyltransferase, putative / 3-ketoacyl-CoA thiolase, putative, no gene assigned.
- Hexanoyl-CoA Day + Acetyl-CoA Day ⇌ CoA_x Day + 3-Oxooctanoyl-CoA Day in the peroxisome  Day. acetyl-CoA C-acyltransferase, putative / 3-ketoacyl-CoA thiolase, putative, no gene assigned.
- (S)-Hydroxyoctanoyl-CoA Day + NAD+_x Day ⇌ 3-Oxooctanoyl-CoA Day + NADH_x Day in the peroxisome  Day. 3-hydroxyacyl-CoA dehydrogenase, no gene assigned.
- (S)-3-Hydroxyhexadecanoyl-CoA Day ⇌ trans-Hexadec-2-enoyl-CoA Day + H2O_x Day in the peroxisome  Day. enoyl-CoA hydratase/isomerase family protein, no gene assigned.
- (S)-3-Hydroxytetradecanoyl-CoA Day ⇌ trans-Tetradec-2-enoyl-CoA Day + H2O_x Day in the peroxisome  Day. enoyl-CoA hydratase/isomerase family protein, no gene assigned.
- (S)-Hydroxydecanoyl-CoA Day ⇌ trans-Dec-2-enoyl-CoA Day + H2O_x Day in the peroxisome  Day. enoyl-CoA hydratase/isomerase family protein, no gene assigned.
- (S)-Hydroxyoctanoyl-CoA Day ⇌ trans-Oct-2-enoyl-CoA Day + H2O_x Day in the peroxisome  Day. enoyl-CoA hydratase/isomerase family protein, no gene assigned.
- (S)-Hydroxyhexanoyl-CoA Day ⇌ trans-Hex-2-enoyl-CoA Day + H2O_x Day in the peroxisome  Day. enoyl-CoA hydratase/isomerase family protein, no gene assigned.
- 2 H2O2_x Day ⇌ Oxygen_x Day + 2 H2O_x Day in the peroxisome  Day. CAT3, no gene assigned.
- Octanoyl-CoA Day + Oxygen_x Day ⇌ trans-Oct-2-enoyl-CoA Day + H2O2_x Day in the peroxisome  Day. acyl-CoA oxidase (gb|AAC13497.1), no gene assigned.
- Tetradecanoyl-CoA Day + Oxygen_x Day ⇌ trans-Tetradec-2-enoyl-CoA Day + H2O2_x Day in the peroxisome  Day. acyl-CoA oxidase (gb|AAC13497.1), no gene assigned.
- Hexanoyl-CoA Day + Oxygen_x Day ⇌ trans-Hex-2-enoyl-CoA Day + H2O2_x Day in the peroxisome  Day. acyl-CoA oxidase (gb|AAC13497.1), no gene assigned.
- Decanoyl-CoA Day + Oxygen_x Day ⇌ trans-Dec-2-enoyl-CoA Day + H2O2_x Day in the peroxisome  Day. acyl-CoA oxidase (gb|AAC13497.1), no gene assigned.
- 3,4',5-Trihydroxystilbene Day ⇌ 3,3',4'5-Tetrahydroxystilbene Day in the cytosol  Day. cytochrome P450, putative, no gene assigned.
- 4alpha-Methylcholesta-8-en-3beta-ol Day ⇌ Methostenol Day in the cytosol  Day. C-8,7 sterol isomerase, no gene assigned.
- trans-beta-D-Glucosyl-2-hydroxycinnamate Day ⇌ cis-beta-D-Glucosyl-2-hydroxycinnamate Day in the cytosol  Day. glutathione S-transferase zeta 1 (GSTZ1) (GST18), no gene assigned.
- Zymosterol Day ⇌ 5alpha-Cholesta-7,24-dien-3beta-ol Day in the cytosol  Day. C-8,7 sterol isomerase, no gene assigned.
- Holo-[carboxylase] Day ⇌ N6-D-Biotinyl-L-lysine Day + Peptide Day in the cytosol  Day. ubiquitin thiolesterase otubain-like protein, no gene assigned.
- (5-L-Glutamyl)-peptide Day + Taurine Day ⇌ Peptide Day + 5-L-Glutamyl-taurine Day in the cytosol  Day. gamma-glutamyltranspeptidase family protein, no gene assigned.
- (5-L-Glutamyl)-peptide Day + Se-Methylselenocysteine Day ⇌ Peptide Day + gamma-Glutamyl-Se-methylselenocysteine Day in the cytosol  Day. gamma-glutamyltranspeptidase family protein, no gene assigned.
- Phenol Day + Alkylphosphonate Day ⇌ Phenolic phosphate Day + Alkane Day in the cytosol  Day. protein kinase (ADK1), no gene assigned.
- G10526 Day + GDP-D-mannose Day ⇌ G00006 Day + GDP Day in the cytosol  Day. glycosyl transferase family 1 protein, no gene assigned.
- Pseudotropine Day ⇌ Acetylpseudotropine Day in the cytosol  Day. branched chain alpha-keto acid dehydrogenase E2 subunit (din3), no gene assigned.
- cis-1,2-Dihydroxy-1,2-dihydro-8-carboxynaphthalene Day ⇌ 1,2-Dihydroxy-8-carboxynaphthalene Day in the cytosol  Day. ketose-bisphosphate aldolase class-II family protein, no gene assigned.
- N-(5-Phospho-D-ribosyl)anthranilate Day ⇌ 1-(2-Carboxyphenylamino)-1'-deoxy-D-ribulose 5'-phosphate Day in the cytosol  Day. N-(5-Phospho-beta-D-ribosyl)anthranilate ketol-isomerase, no gene assigned.
- 2 6,7-Dimethyl-8-(1-D-ribityl)lumazine Night ⇌ Riboflavin Night + 4-(1-D-Ribitylamino)-5-amino-2,6-dihydroxypyrimidine Night in the cytosol  Night. lumazine-binding family protein, no gene assigned.
- FMN Night + H2O_c Night ⇌ Riboflavin Night + Orthophosphate_c Night in the cytosol  Night. purple acid phosphatase, putative, no gene assigned.
- ATP_c Night + H2O_c Night ⇌ ADP_c Night + Orthophosphate_c Night in the cytosol  Night. apyrase (APY1), no gene assigned.
- ATP_c Night + AMP_c Night ⇌ 2 ADP_c Night in the cytosol  Night. adenylate kinase -related protein, no gene assigned.
- Dephospho-CoA Night + ATP_c Night ⇌ ADP_c Night + CoA_c Night in the cytosol  Night. dephospho-CoA kinase family, no gene assigned.
- UDP Night + ATP_c Night ⇌ UTP Night + ADP_c Night in the cytosol  Night. nucleoside diphosphate kinase 1 (NDK1), no gene assigned.
- Pyridoxal Night + ATP_c Night ⇌ Pyridoxal phosphate Night + ADP_c Night in the cytosol  Night. pfkB type carbohydrate kinase protein family, no gene assigned.
- ATP_c Night + Adenosine Night ⇌ ADP_c Night + AMP_c Night in the cytosol  Night. adenosine kinase 1 (ADK1) / adenosine 5'-phosphotransferase 1, no gene assigned.
- P1,P3-Bis(5'-adenosyl) triphosphate Night + H2O_c Night ⇌ ADP_c Night + AMP_c Night in the cytosol  Night. bis(5'-adenosyl)-triphosphatase-related; also similar to fragile histidine triad, no gene assigned.
- ADP_c Night + Phosphoenolpyruvate_c Night ⇌ ATP_c Night + Pyruvate_c Night in the cytosol  Night. pyruvate kinase, putative, no gene assigned.
- L-Methionine Night + ATP_c Night + H2O_c Night ⇌ S-Adenosyl-L-methionine Night + Orthophosphate_c Night + Pyrophosphate_c Night in the cytosol  Night. S-adenosylmethionine synthetase 1 (SAM1), no gene assigned.
- AMP_c Night + H2O_c Night ⇌ Adenosine Night + Orthophosphate_c Night in the cytosol  Night. acid phosphatase survival protein SurE, putative, no gene assigned.
- S-Adenosyl-L-homocysteine Night + H2O_c Night ⇌ L-Homocysteine Night + Adenosine Night in the cytosol  Night. adenosylhomocysteinase, putative / S-adenosyl-L-homocysteine hydrolase, putative / AdoHcyase, putative, no gene assigned.
- Adenosine Night + H2O_c Night ⇌ Inosine Night + NH3_c Night in the cytosol  Night. adenosine/AMP deaminase family protein, no gene assigned.
- IMP Night + H2O_c Night ⇌ Inosine Night + Orthophosphate_c Night in the cytosol  Night. acid phosphatase survival protein SurE, putative, no gene assigned.
- 5-Oxoproline Night + ATP_c Night + 2 H2O_c Night ⇌ ADP_c Night + Orthophosphate_c Night + L-Glutamate_c Night in the cytosol  Night. 5-oxoprolinase -related protein, no gene assigned.
- ATP_c Night + L-Glutamate_c Night ⇌ L-Glutamyl 5-phosphate Night + ADP_c Night in the cytosol  Night. delta 1-pyrroline-5-carboxylate synthetase A / P5CS A (P5CS1), no gene assigned.
- ATP_c Night + L-Glutamate_c Night + NH3_c Night ⇌ ADP_c Night + Orthophosphate_c Night + L-Glutamine_c Night in the cytosol  Night. glutamine synthetase, putative, cytosolic, no gene assigned.
- GDP Night + ATP_c Night ⇌ GTP Night + ADP_c Night in the cytosol  Night. nucleoside diphosphate kinase 1 (NDK1), no gene assigned.
- GMP Night + ATP_c Night ⇌ ADP_c Night + GDP Night in the cytosol  Night. guanylate kinase, putative, no gene assigned.
- ATP_c Night + Oxaloacetate_c Night ⇌ ADP_c Night + Phosphoenolpyruvate_c Night + CO2_c Night in the cytosol  Night. phosphoenolpyruvate carboxykinase [ATP], putative / PEP carboxykinase, putative / PEPCK, putative, no gene assigned.
- ATP_c Night + Citrate_c Night + CoA_c Night ⇌ ADP_c Night + Orthophosphate_c Night + Acetyl-CoA Night + Oxaloacetate_c Night in the cytosol  Night. ATP-citrate synthase, putative / ATP-citrate (pro-S-)-lyase, putative / citrate cleavage enzyme, putative, no gene assigned.
- ATP_c Night + L-Aspartate_c Night ⇌ 4-Phospho-L-aspartate Night + ADP_c Night in the cytosol  Night. bifunctional aspartate kinase/homoserine dehydrogenase / AK-HSDH, no gene assigned.
- L-Aspartate 4-semialdehyde Night + Orthophosphate_c Night + NADP+ Night ⇌ 4-Phospho-L-aspartate Night + NADPH Night + H+_c Night in the cytosol  Night. semialdehyde dehydrogenase family protein, no gene assigned.
- NAD+ Night + 2 Ascorbate_c Night ⇌ NADH Night + 2 Monodehydroascorbate_c Night + H+_c Night in the cytosol  Night. monodehydroascorbate reductase, putative (mitochondrial), no gene assigned.
- 2 Ferricytochrome b5 Night + NADH Night + H+_c Night ⇌ 2 Ferrocytochrome b5 Night + NAD+ Night in the cytosol  Night. NADH-cytochrome b5 reductase, no gene assigned.
- L-Glutamate_c Night + NAD+ Night + H2O_c Night ⇌ 2-Oxoglutarate_c Night + NH3_c Night + NADH Night + H+_c Night in the cytosol  Night. glutamate dehydrogenase, putative, no gene assigned.
- NADPH Night + L-Glutamine_c Night + 2-Oxoglutarate_c Night + H+_c Night ⇌ NADP+ Night + 2 L-Glutamate_c Night in the cytosol  Night. glutamate synthase [NADH], chloroplast, putative, no gene assigned.
- Deamino-NAD+ Night + ATP_c Night + L-Glutamine_c Night + H2O_c Night ⇌ AMP_c Night + Pyrophosphate_c Night + NAD+ Night + L-Glutamate_c Night in the cytosol  Night. carbon-nitrogen hydrolase family protein, no gene assigned.
- AMP_c Night + H2O_c Night ⇌ IMP Night + NH3_c Night in the cytosol  Night. AMP deaminase, putative / myoadenylate deaminase, putative, no gene assigned.
- IMP Night + NAD+ Night + H2O_c Night ⇌ Xanthosine 5'-phosphate Night + NADH Night + H+_c Night in the cytosol  Night. inosine-5'-monophosphate dehydrogenase, putative, no gene assigned.
- 2 Glutathione Night + NADP+ Night ⇌ Oxidized glutathione Night + NADPH Night + H+_c Night in the cytosol  Night. glutathione reductase, putative, no gene assigned.
- H2O_c Night + CO2_c Night ⇌ HCO3- Night + H+_c Night in the cytosol  Night. CARBONIC ANHYDRASE 2, no gene assigned.
- 2 ATP_c Night + L-Glutamine_c Night + HCO3- Night + H2O_c Night ⇌ Carbamoyl phosphate Night + 2 ADP_c Night + Orthophosphate_c Night + L-Glutamate_c Night in the cytosol  Night. carbamoyl-phosphate synthase family protein, no gene assigned.
- gamma-L-Glutamyl-L-cysteine Night + ATP_c Night + Glycine_c Night ⇌ ADP_c Night + Orthophosphate_c Night + Glutathione Night in the cytosol  Night. glutathione synthetase (GSH2), no gene assigned.
- ATP_c Night + Adenylylsulfate Night ⇌ ADP_c Night + 3'-Phosphoadenylyl sulfate Night in the cytosol  Night. adenylylsulfate kinase 1 (AKN1), no gene assigned.
- 3'-Phosphoadenylyl sulfate Night + H2O_c Night ⇌ Adenylylsulfate Night + Orthophosphate_c Night in the cytosol  Night. 3(2),5-bisphosphate nucleotidase, no gene assigned.
- ATP_c Night + Sulfate_c Night ⇌ Pyrophosphate_c Night + Adenylylsulfate Night in the cytosol  Night. sulfate adenylyltransferase 3 / ATP-sulfurylase 3 (APS3), no gene assigned.
- AMP_c Night + Pyrophosphate_c Night ⇌ Adenine Night + 5-Phospho-alpha-D-ribose 1-diphosphate Night in the cytosol  Night. adenine phosphoribosyltransferase 1 (APT1), no gene assigned.
- UMP Night + Pyrophosphate_c Night ⇌ Uracil Night + 5-Phospho-alpha-D-ribose 1-diphosphate Night in the cytosol  Night. uracil phosphoribosyltransferase, putative / UMP pyrophosphorylase, putative / UPRTase, putative, no gene assigned.
- D-Ribose 5-phosphate Night + ATP_c Night ⇌ AMP_c Night + 5-Phospho-alpha-D-ribose 1-diphosphate Night in the cytosol  Night. ribose-phosphate pyrophosphokinase 2 / phosphoribosyl diphosphate synthetase 2 (PRS2), no gene assigned.
- L-Glutamine_c Night + 5-Phospho-alpha-D-ribose 1-diphosphate Night + H2O_c Night ⇌ 5-Phosphoribosylamine Night + Pyrophosphate_c Night + L-Glutamate_c Night in the cytosol  Night. amidophosphoribosyltransferase / glutamine phosphoribosylpyrophosphate amidotransferase / phosphoribosyldiphosphate 5-amidotransferase, no gene assigned.
- ATP_c Night + 5-Phosphoribosylamine Night + Glycine_c Night ⇌ 5'-Phosphoribosylglycinamide Night + ADP_c Night + Orthophosphate_c Night in the cytosol  Night. phosphoribosylamine--glycine ligase (PUR2), no gene assigned.